One subsystem of 1236608.7 (emmamglass/Bacterial_Pathogens_GENRE_Database), a genome-scale metabolic model of Moraxella catarrhalis BBH18: 11 reactions and 14 genes.
The model file names no subsystems; reactions are grouped by the subsystem or pathway that their identifiers have in BiGG, VMH, KEGG or MetaCyc, so a group may be only a fragment of its pathway.
Identifiers like cdrk:B9W14_03570 are KEGG genes, often of other species, which seem to stand in for this genome's matching genes.

1. Phenylpropanoate:NAD+ delta2-oxidoreductase, EC 1.3.1.31
   (E)-Cinnamate + NADH + H+ <=> Phenylpropanoate + NAD  (cytosol)
   Genes: cdrk:B9W14_03570

2. 3-Hydroxyadipyl-Coa Dehydrogenase, EC 1.1.1.157, 1.1.1.35
   (3S)-3-Hydroxyadipyl-CoA + NAD <=> 3-Oxoadipyl-CoA + NADH + H+  (cytosol)
   Genes: mct:MCR_0091

3. Succinyl-CoA:acetyl-CoA C-acyltransferase, EC 2.3.1.-, 2.3.1.16, 2.3.1.174
   Acetyl-CoA + Succinyl-CoA <=> 3-Oxoadipyl-CoA + CoA  (cytosol)
   Genes: mct:MCR_0092

4. 2,3-Dehydroadipyl-Coa Hydratase, EC 4.2.1.17
   (3S)-3-Hydroxyadipyl-CoA <=> 5-Carboxy-2-pentenoyl-CoA + H2O  (cytosol)
   Genes: mct:MCR_0091 or dex:HWD60_13890 or anx:ACH33_09500

5. 2-phenylacetamide amidohydrolase, EC 3.5.1.4
   2-Phenylacetamide + H2O + H+ <=> NH3 + PACT  (cytosol)
   Genes: vei:Veis_0353 or lagg:B0E33_10030

6. Phenylacetate-Coa Ligase, EC 6.2.1.30
   PACT + ATP + CoA => Phenylacetyl-CoA + PPi + AMP + 2 H+  (cytosol)
   Genes: dba:Dbac_1405

7. Phenylacetyl-Coa:Oxygen Oxidoreductase (1,2-Epoxidizing), EC 1.14.13.149
   NADPH + O2 + H+ + Phenylacetyl-CoA => 2-(1,2-Epoxy-1,2-dihydrophenyl)acetyl-CoA + H2O + NADP  (cytosol)
   Genes: slau:SLA_0398

8. R09840, EC 3.1.2.-
   H2O + Phenylacetyl-CoA => 2-phenylacetate + CoA + H+  (cytosol)
   Genes: koc:AB185_21660

9. D-phenylalanine:(acceptor) oxidoreductase (deaminating), EC 1.4.99.1
   D-Phenylalanine + H2O + A <=> NH3 + Phenylpyruvate + AH2  (cytosol)
   Genes: mct:MCR_0014

10. Phenylalanine Transaminase, EC 2.6.1.1, 2.6.1.5, 2.6.1.57
   L-Glutamate + Phenylpyruvate <=> 2-Oxoglutarate + L-Phenylalanine  (cytosol)
   Genes: mct:MCR_1818 or mct:MCR_1745

11. Phenylpyruvate Dioxygenase, EC 1.13.11.27
   O2 + Phenylpyruvate => 2-Hydroxyphenylacetate + CO2  (cytosol)
   Genes: mct:MCR_1012

Genes: cdrk:B9W14_03570, dba:Dbac_1405, mct:MCR_0091, dex:HWD60_13890, anx:ACH33_09500, mct:MCR_0092, slau:SLA_0398, mct:MCR_1818, mct:MCR_1745, koc:AB185_21660, mct:MCR_1012, vei:Veis_0353, lagg:B0E33_10030, mct:MCR_0014

Subsystem: Phenylalanine metabolism